A KEGG organism pathway
Organism: Alteromonas mediterranea UM4b (Prokaryotes > Bacteria > other Gammaproteobacteria > Alteromonas)
Derived from the reference map by orthology, which does not show that the pathway is active here.

[Genes]
* I636_08435: transcription-repair coupling factor [K03723; EC 5.6.2.4]
* I636_01050: excinuclease ABC subunit
* I636_14825: excinuclease ABC subunit
* I636_06570: excinuclease ABC subunit [K03702]
* I636_10545: excinuclease ABC subunit [K03703]

The pathway described above: Nucleotide excision repair - Alteromonas mediterranea UM4b
KEGG pathway amad03420
Class: Genetic Information Processing > Replication and repair
